Reactions with no subsystem in Salmonella enterica subsp enterica serovar Agona str 52 F 08
Subsystem of AGORA2 Salmonella enterica subsp enterica serovar Agona str 52 F 08, a genome-scale metabolic model of Salmonella enterica subsp enterica serovar Agona str 52 F 08, version 2.01. It holds 32 reactions and 23 genes.

1. ATP synthase (four protons for one ATP), periplasmatic (ATPS4pp)
   ADP [cytosol] + 4 H+ [periplasm] + phosphate [cytosol] => ATP [cytosol] + H2O [cytosol] + 3 H+ [cytosol]

2. cytochrome oxidase bd (ubiquinol-8: 2 protons), periplasmatic (CYTBDpp)
   2 H+ [cytosol] + 0.5 O2 [cytosol] + Ubiquinol-8 [cytosol] => H2O [cytosol] + 2 H+ [periplasm] + Ubiquinone-8 [cytosol]

3. formate dehydrogenase (quinone-8: 2 protons), periplasmatic (FDH2pp)
   Formate [cytosol] + 3 H+ [cytosol] + Ubiquinone-8 [cytosol] => CO2 [cytosol] + 2 H+ [periplasm] + Ubiquinol-8 [cytosol]

4. Fe2 NAD oxidoreductase (FE2DH)
   2 Fe2+ + H+ + NAD+ <=> 2 Fe3+ + NADH  (cytosol)
   Genes: SA52_RS14090
   MetaNetX MNXR7459

5. bio1
   0.0079397 10-Formyltetrahydrofolate + 0.0079397 2-Demethylmenaquinone 8 + 0.0079397 5-Methyltetrahydrofolate + 0.0079397 acyl carrier protein + 0.0018061 Peptidoglycan polymer (n subunits) + 0.0079397 Adenosylcobalamin + 0.26756 L-alanine + 0.0079397 S-Adenosyl-L-methionine + 0.1934 L-arginine + 0.14833 L-asparagine + 0.14833 L-aspartate + 41.2914 ATP + 0.0079397 calcium(2+) + 0.0079397 Chloride + 0.0085871 cardiolipin (tetraoctadecanoyl, n-C18:0) + 0.0085871 cardiolipin (14-methyl-hexadecanoyl, anteiso-C17) + 0.0085871 cardiolipin (15-methyl-hexadecanoyl, iso-C17) + 0.0079397 CoA + 0.0079397 Co2+ + 0.025039 core oligosaccharide lipid A + 0.026124 CTP + 0.0079397 Cu2+ + 0.056954 L-cysteine + 0.012872 dATP + 0.014001 dCTP + 0.014001 dGTP + DNA replication + 0.02504 dTDP-L-rhamnose + 0.012872 dTTP + 0.0079397 FAD + 0.0079397 Fe2+ + 0.0079397 Fe3+ + 0.261 L-glutamine + 0.261 L-glutamate + 0.40933 Glycine + 0.0079397 Reduced glutathione + 0.042403 GTP + 41.257 H+ + 0.081948 L-histidine + 0.27043 L-isoleucine + 0.0079397 potassium + 0.02504 KDO(2)-lipid IV(A) with laurate + 0.34746 L-leucine + 0.3237 L-lysine + 0.1135 L-methionine + 0.0079397 magnesium + 0.0079397 Mn2+ + 0.0079397 Menaquinone 8 + 0.0079397 NAD+ + 0.0079397 NADP+ + 0.0085871 phosphatidylethanolamine (dioctadecanoyl, n-C18:0) + 0.0085871 Phosphatidylethanolamine (14-methyl-hexadecanoyl, anteiso-C17) + 0.0085871 Phosphatidylethanolamine (15-methyl-hexadecanoyl, iso-C17) + 0.0085871 Phosphatidylglycerol (dioctadecanoyl, n-C18:0) + 0.0085871 Phosphatidylglycerol (14-methyl-hexadecanoyl, anteiso-C17) + 0.0085871 Phosphatidylglycerol (15-methyl-hexadecanoyl, iso-C17) + 0.17619 L-phenylalanine + 0.0079397 Protoheme + 0.16103 L-proline + Protein biosynthesis + 0.0079397 Putrescine + 0.0079397 Pyridoxal 5-phosphate + 0.0079397 Ubiquinone-8 + 0.0079397 Riboflavin + RNA transcription + 0.21675 L-serine + 0.0079397 Siroheme + 0.0079397 sulfate + 0.0079397 Spermidine + 0.0079397 5,6,7,8-Tetrahydrofolate + 0.0079397 Thiamine diphosphate + 0.18684 L-threonine + 0.054496 L-tryptophan + 0.11104 L-tyrosine + 0.0018061 Undecaprenyl diphosphate + 0.028225 UTP + 0.30772 L-valine + 0.0079397 Zinc => 0.0072242 Peptidoglycan polymer (n-1 subunits) + 41.257 ADP + 0.0079397 apoprotein + Produced biomass + 0.0079397 Cobinamide + 0.0079397 5,6-Dimethylbenzimidazole + 45.354 H2O + 41.2491 phosphate + 0.18489 Diphosphate  (cytosol)

6. flavin reductase (NAD) (FLVRx), EC 1.5.1.36, 1.5.1.41
   H+ + NADH + Riboflavin => NAD+ + Reduced riboflavin  (cytosol)
   Genes: SA52_RS09115
   MetaNetX MNXR82867

7. frdo (FRDO), EC 1.18.1.2
   Reduced ferredoxin + NADP+ => Oxidized ferredoxin + H+ + NADPH  (cytosol)
   Genes: WP_000796301.1 or SA52_RS23675

8. hydrogenase (ubiquinone-8: 2 protons), periplasmatic (HYD1pp)
   Hydrogen [cytosol] + 2 H+ [cytosol] + Ubiquinone-8 [cytosol] => 2 H+ [periplasm] + Ubiquinol-8 [cytosol]

9. NADH dehydrogenase (ubiquinone-8 ) (NADH5), EC 1.6.5.3
   H+ + NADH + Ubiquinone-8 => NAD+ + Ubiquinol-8  (cytosol)
   Genes: WP_000211053.1 or SA52_RS20815
   MetaNetX MNXR83430

10. NADH dehydrogenase (ubiquinone-8 & 3.5 protons), periplasmatic (NADH6pp)
   4.5 H+ [cytosol] + NADH [cytosol] + Ubiquinone-8 [cytosol] => 3.5 H+ [periplasm] + NAD+ [cytosol] + Ubiquinol-8 [cytosol]

11. Nitrate reductase (Ubiquinol-8), periplasmatic (NO3R1pp)
   2 H+ [cytosol] + Nitrate [cytosol] + Ubiquinol-8 [cytosol] => H2O [cytosol] + 2 H+ [periplasm] + Nitrite [cytosol] + Ubiquinone-8 [cytosol]

12. Cytochrome c nitrite reductase (NTRIR5), EC 1.7.2.2
   6 Ferricytochrome c + 2 H2O + Ammonium <=> 6 Ferrocytochrome C + 8 H+ + Nitrite  (cytosol)
   Genes: SA52_RS23775
   MetaNetX MNXR93873

13. Respiratory nitrate reductase, periplasmic (Ubiquinol), periplasmatic (NO3rPuqpp)
   Nitrate [periplasm] + Ubiquinol-8 [cytosol] => H2O [periplasm] + Nitrite [periplasm] + Ubiquinone-8 [cytosol]

14. Ammonia-forming cytochrome c nitrite reductase, periplasmic (Menaquinol), periplasmatic (NO2rPmqpp)
   2 H+ [periplasm] + 3 Menaquinol 8 [cytosol] + Nitrite [periplasm] => 2 H2O [periplasm] + 3 Menaquinone 8 [cytosol] + Ammonium [periplasm]

15. Hydrogenase (menaquinone8: 2 protons), periplasmatic (HYD2pp)
   Hydrogen [cytosol] + 2 H+ [cytosol] + Menaquinone 8 [cytosol] => 2 H+ [periplasm] + Menaquinol 8 [cytosol]

16. Cytochrome oxidase, proton pump (Menaquinol), periplasmatic (CYOmqpp)
   4 H+ [cytosol] + Menaquinol 8 [cytosol] + 0.5 O2 [cytosol] => H2O [cytosol] + 4 H+ [periplasm] + Menaquinone 8 [cytosol]

17. NADH dehydrogenase (menaquinone-8 & 0 protons) (NADH10), EC 1.6.5.3
   H+ + Menaquinone 8 + NADH => Menaquinol 8 + NAD+  (cytosol)
   Genes: SA52_RS20815 or WP_000211053.1
   MetaNetX MNXR83428

18. cytochrome oxidase bd (menaquinol-8: 2 protons), periplasmatic (CYTBD2pp)
   2 H+ [cytosol] + Menaquinol 8 [cytosol] + 0.5 O2 [cytosol] => H2O [cytosol] + 2 H+ [periplasm] + Menaquinone 8 [cytosol]

19. Dimethyl sulfoxide reductase (Menaquinol 8) (DMSOR1), EC 1.8.5.3
   Dimethyl sulfoxide + Menaquinol 8 => Dimethyl sulfide + H2O + Menaquinone 8  (cytosol)
   Genes: (SA52_RS19735 or SA52_RS16615 or SA52_RS12295) and (SA52_RS12300 or SA52_RS16620 or SA52_RS12730) and (SA52_RS12305 or SA52_RS12725 or SA52_RS16625)
   MetaNetX MNXR26703

20. Dimethyl sulfoxide reductase (Menaquinol), periplasmatic (DMSORmqpp)
   Dimethyl sulfoxide [periplasm] + Menaquinol 8 [cytosol] => Dimethyl sulfide [periplasm] + H2O [periplasm] + Menaquinone 8 [cytosol]

21. Nitrate reductase (Menaquinol-8), periplasmatic (NO3R2pp)
   2 H+ [cytosol] + Menaquinol 8 [cytosol] + Nitrate [cytosol] => H2O [cytosol] + 2 H+ [periplasm] + Menaquinone 8 [cytosol] + Nitrite [cytosol]

22. Respiratory nitrate reductase, periplasmic (Menaquinol), periplasmatic (NO3rPmqpp)
   Menaquinol 8 [cytosol] + Nitrate [periplasm] => H2O [periplasm] + Menaquinone 8 [cytosol] + Nitrite [periplasm]

23. Ammonia-forming cytochrome c nitrite reductase, periplasmic (Ubiquinol), periplasmatic (NO2rPuqpp)
   2 H+ [periplasm] + Nitrite [periplasm] + 3 Ubiquinol-8 [cytosol] => 2 H2O [periplasm] + Ammonium [periplasm] + 3 Ubiquinone-8 [cytosol]

24. Trimethylamine N-oxide reductase (menaquinol 8) (TMAOR1), EC 1.6.6.9
   H+ + Menaquinol 8 + Trimethylamine N-oxide => H2O + Menaquinone 8 + trimethylamine  (cytosol)
   Genes: (SA52_RS12725 or SA52_RS16625 or SA52_RS12305) and (SA52_RS12300 or SA52_RS16620 or SA52_RS12730) and (SA52_RS19735 or SA52_RS16615 or SA52_RS12295)
   MetaNetX MNXR26708

25. Trimethylamine N-oxide reductase menaquinol 8 (extracellular) irreversible, periplasmatic (TMAOR1epp)
   H+ [periplasm] + Menaquinol 8 [cytosol] + Trimethylamine N-oxide [periplasm] => H2O [periplasm] + Menaquinone 8 [cytosol] + trimethylamine [periplasm]

26. Trimethylamine N-oxide reductase demethylmenaquinol 8 (extracellular), periplasmatic (TMAOR2epp)
   2-Demethylmenaquinol 8 [cytosol] + H+ [periplasm] + Trimethylamine N-oxide [periplasm] <=> 2-Demethylmenaquinone 8 [cytosol] + H2O [periplasm] + trimethylamine [periplasm]

27. Hydrogenase (Demethylmenaquinone-8: 2 protons) (HYD3), EC 1.12.99.6
   2-Demethylmenaquinone 8 + Hydrogen => 2-Demethylmenaquinol 8  (cytosol)
   Genes: (SA52_RS16945 or SA52_RS19535 or SA52_RS11295) and (SA52_RS19530 or SA52_RS11310 or SA52_RS16940)
   MetaNetX MNXR69268

28. Dimethyl sulfoxide reductase (Demethylmenaquinol 8) (DMSOR2), EC 1.8.5.3
   2-Demethylmenaquinol 8 + Dimethyl sulfoxide => 2-Demethylmenaquinone 8 + Dimethyl sulfide + H2O  (cytosol)
   Genes: (SA52_RS12295 or SA52_RS16615 or SA52_RS19735) and (SA52_RS12305 or SA52_RS16625 or SA52_RS12725) and (SA52_RS16620 or SA52_RS12300 or SA52_RS12730)
   MetaNetX MNXR26772

29. NADH dehydrogenase (demethylmenaquinone-8 & 0 protons) (NADH9), EC 1.6.5.3
   2-Demethylmenaquinone 8 + H+ + NADH => 2-Demethylmenaquinol 8 + NAD+  (cytosol)
   Genes: SA52_RS20815 or WP_000211053.1
   MetaNetX MNXR26765

30. Dimethyl sulfoxide reductase (2-demethylmenaquinone), periplasmatic (DMSORdmqpp)
   2-Demethylmenaquinol 8 [cytosol] + Dimethyl sulfoxide [periplasm] => 2-Demethylmenaquinone 8 [cytosol] + Dimethyl sulfide [periplasm] + H2O [periplasm]

31. Trimethylamine N-oxide reductase (demethylmenaquinol 8) (TMAOR2), EC 1.6.6.9
   2-Demethylmenaquinol 8 + H+ + Trimethylamine N-oxide => 2-Demethylmenaquinone 8 + H2O + trimethylamine  (cytosol)
   Genes: (SA52_RS19735 or SA52_RS16615 or SA52_RS12295) and (SA52_RS12725 or SA52_RS16625 or SA52_RS12305) and (SA52_RS12300 or SA52_RS16620 or SA52_RS12730)
   MetaNetX MNXR26771

32. sn-glycerol 3-phosphate:quinone oxidoreductase (SNG3PQOR)
   Glycerol 3-phosphate + Chinone <=> Dihydroxyacetone phosphate + Hydroquinone  (cytosol)
   Genes: WP_000448178.1

Genes: SA52_RS19735, SA52_RS16615, SA52_RS12295, SA52_RS12300, SA52_RS16620, SA52_RS12730, SA52_RS12305, SA52_RS12725, SA52_RS16625, SA52_RS14090, SA52_RS09115, WP_000796301.1, SA52_RS23675, SA52_RS16945, SA52_RS19535, SA52_RS11295, SA52_RS19530, SA52_RS11310, SA52_RS16940, SA52_RS20815, WP_000211053.1, SA52_RS23775, WP_000448178.1